Peptide metabolism in an organism or community that the file does not name
Subsystem of Aliivibrio_sp_A21_bc65_testmultiplegenomes (TheMEMOLab/SalmonMicrobialGenomeAtlas_SMGA), a genome-scale metabolic model of an organism or community that the file does not name. It holds 18 reactions and 4 genes.

1. Hydrolysis of L-alanyl-L-aspartate (ALAASP1c)
   L-alanyl-L-aspartate + H2O ⇌ L-alanine + L-aspartate  (cytosol)
   Genes: Aliivibrio_sp._A21_bc65__testmultiplegenomes.RAST.CDS.2840 or Aliivibrio_sp._A21_bc65__testmultiplegenomes.RAST.CDS.800 or Aliivibrio_sp._A21_bc65__testmultiplegenomes.RAST.CDS.1779 or Aliivibrio_sp._A21_bc65__testmultiplegenomes.RAST.CDS.1545

2. Hydrolysis of L-alanyl-L-glutamine (ALAGLN1c)
   L-alanyl-L-glutamine + H2O ⇌ L-alanine + L-glutamine  (cytosol)
   Genes: Aliivibrio_sp._A21_bc65__testmultiplegenomes.RAST.CDS.2840 or Aliivibrio_sp._A21_bc65__testmultiplegenomes.RAST.CDS.800 or Aliivibrio_sp._A21_bc65__testmultiplegenomes.RAST.CDS.1779 or Aliivibrio_sp._A21_bc65__testmultiplegenomes.RAST.CDS.1545

3. Hydrolysis of L-alanyl-L-glutamate (ALAGLU1c)
   L-alanyl-L-glutamate + H2O ⇌ L-alanine + L-glutamate  (cytosol)
   Genes: Aliivibrio_sp._A21_bc65__testmultiplegenomes.RAST.CDS.2840 or Aliivibrio_sp._A21_bc65__testmultiplegenomes.RAST.CDS.800 or Aliivibrio_sp._A21_bc65__testmultiplegenomes.RAST.CDS.1779 or Aliivibrio_sp._A21_bc65__testmultiplegenomes.RAST.CDS.1545

4. Hydrolysis of L-alanylglycine (ALAGLY1c)
   L-alanylglycine + H2O ⇌ L-alanine + Glycine  (cytosol)
   Genes: Aliivibrio_sp._A21_bc65__testmultiplegenomes.RAST.CDS.2840 or Aliivibrio_sp._A21_bc65__testmultiplegenomes.RAST.CDS.800 or Aliivibrio_sp._A21_bc65__testmultiplegenomes.RAST.CDS.1779 or Aliivibrio_sp._A21_bc65__testmultiplegenomes.RAST.CDS.1545

5. Hydrolysis of L-alanyl-L-histidine (ALAHIS1c)
   L-alanyl-L-histidine + H2O ⇌ L-alanine + L-histidine  (cytosol)
   Genes: Aliivibrio_sp._A21_bc65__testmultiplegenomes.RAST.CDS.2840 or Aliivibrio_sp._A21_bc65__testmultiplegenomes.RAST.CDS.800 or Aliivibrio_sp._A21_bc65__testmultiplegenomes.RAST.CDS.1779 or Aliivibrio_sp._A21_bc65__testmultiplegenomes.RAST.CDS.1545

6. Hydrolysis of L-alanyl-L-leucine (ALALEU1c)
   L-alanyl-L-leucine + H2O ⇌ L-alanine + L-leucine  (cytosol)
   Genes: Aliivibrio_sp._A21_bc65__testmultiplegenomes.RAST.CDS.2840 or Aliivibrio_sp._A21_bc65__testmultiplegenomes.RAST.CDS.800 or Aliivibrio_sp._A21_bc65__testmultiplegenomes.RAST.CDS.1779 or Aliivibrio_sp._A21_bc65__testmultiplegenomes.RAST.CDS.1545

7. Hydrolysis of L-alanyl-L-threonine (ALATHR1c)
   L-alanyl-L-threonine + H2O ⇌ L-alanine + L-threonine  (cytosol)
   Genes: Aliivibrio_sp._A21_bc65__testmultiplegenomes.RAST.CDS.2840 or Aliivibrio_sp._A21_bc65__testmultiplegenomes.RAST.CDS.800 or Aliivibrio_sp._A21_bc65__testmultiplegenomes.RAST.CDS.1779 or Aliivibrio_sp._A21_bc65__testmultiplegenomes.RAST.CDS.1545

8. Hydrolysis of L-methionyl-L-alanine (METALA1c)
   H2O + L-methionyl-L-alanine ⇌ L-alanine + L-methionine  (cytosol)
   Genes: Aliivibrio_sp._A21_bc65__testmultiplegenomes.RAST.CDS.2840 or Aliivibrio_sp._A21_bc65__testmultiplegenomes.RAST.CDS.800 or Aliivibrio_sp._A21_bc65__testmultiplegenomes.RAST.CDS.1779 or Aliivibrio_sp._A21_bc65__testmultiplegenomes.RAST.CDS.1545

9. Hydrolysis of Glycyl-L-methionine (GLYMET1c)
   Glycyl-L-methionine + H2O ⇌ Glycine + L-methionine  (cytosol)
   Genes: Aliivibrio_sp._A21_bc65__testmultiplegenomes.RAST.CDS.2840 or Aliivibrio_sp._A21_bc65__testmultiplegenomes.RAST.CDS.800 or Aliivibrio_sp._A21_bc65__testmultiplegenomes.RAST.CDS.1779 or Aliivibrio_sp._A21_bc65__testmultiplegenomes.RAST.CDS.1545

10. Hydrolysis of Glycyl-L-asparagine (GLYASN1c)
   Glycyl-L-asparagine + H2O ⇌ L-asparagine + Glycine  (cytosol)
   Genes: Aliivibrio_sp._A21_bc65__testmultiplegenomes.RAST.CDS.2840 or Aliivibrio_sp._A21_bc65__testmultiplegenomes.RAST.CDS.800 or Aliivibrio_sp._A21_bc65__testmultiplegenomes.RAST.CDS.1779 or Aliivibrio_sp._A21_bc65__testmultiplegenomes.RAST.CDS.1545

11. Hydrolysis of Glycyl-L-aspartate (GLYASP1c)
   Glycyl-L-aspartate + H2O ⇌ L-aspartate + Glycine  (cytosol)
   Genes: Aliivibrio_sp._A21_bc65__testmultiplegenomes.RAST.CDS.2840 or Aliivibrio_sp._A21_bc65__testmultiplegenomes.RAST.CDS.800 or Aliivibrio_sp._A21_bc65__testmultiplegenomes.RAST.CDS.1779 or Aliivibrio_sp._A21_bc65__testmultiplegenomes.RAST.CDS.1545

12. Hydrolysis of Glycyl-L-glutamine (GLYGLN1c)
   Glycyl-L-glutamine + H2O ⇌ L-glutamine + Glycine  (cytosol)
   Genes: Aliivibrio_sp._A21_bc65__testmultiplegenomes.RAST.CDS.2840 or Aliivibrio_sp._A21_bc65__testmultiplegenomes.RAST.CDS.800 or Aliivibrio_sp._A21_bc65__testmultiplegenomes.RAST.CDS.1779 or Aliivibrio_sp._A21_bc65__testmultiplegenomes.RAST.CDS.1545

13. Hydrolysis of Glycyl-L-glutamate (GLYGLU1c)
   Glycyl-L-glutamate + H2O ⇌ L-glutamate + Glycine  (cytosol)
   Genes: Aliivibrio_sp._A21_bc65__testmultiplegenomes.RAST.CDS.2840 or Aliivibrio_sp._A21_bc65__testmultiplegenomes.RAST.CDS.800 or Aliivibrio_sp._A21_bc65__testmultiplegenomes.RAST.CDS.1779 or Aliivibrio_sp._A21_bc65__testmultiplegenomes.RAST.CDS.1545

14. Hydrolysis of Glycylleucine (GLYLEUHYDROc), EC 3.4.11.2
   Glycylleucine + H2O ⇌ Glycine + L-leucine  (cytosol)
   Genes: Aliivibrio_sp._A21_bc65__testmultiplegenomes.RAST.CDS.2840 or Aliivibrio_sp._A21_bc65__testmultiplegenomes.RAST.CDS.800 or Aliivibrio_sp._A21_bc65__testmultiplegenomes.RAST.CDS.1779 or Aliivibrio_sp._A21_bc65__testmultiplegenomes.RAST.CDS.1545

15. Hydrolysis of Glycylphenylalanine (GLYPHEHYc), EC 3.4.11.2, 3.4.13
   Glycylphenylalanine + H2O ⇌ Glycine + L-phenylalanine  (cytosol)
   Genes: Aliivibrio_sp._A21_bc65__testmultiplegenomes.RAST.CDS.2840 or Aliivibrio_sp._A21_bc65__testmultiplegenomes.RAST.CDS.800 or Aliivibrio_sp._A21_bc65__testmultiplegenomes.RAST.CDS.1779 or Aliivibrio_sp._A21_bc65__testmultiplegenomes.RAST.CDS.1545

16. Hydrolysis of Prolylglycine (GLYPROPRO1c), EC 3.4.13.18
   Glycylproline + H2O ⇌ Glycine + L-proline  (cytosol)
   Genes: Aliivibrio_sp._A21_bc65__testmultiplegenomes.RAST.CDS.2840 or Aliivibrio_sp._A21_bc65__testmultiplegenomes.RAST.CDS.800 or Aliivibrio_sp._A21_bc65__testmultiplegenomes.RAST.CDS.1779 or Aliivibrio_sp._A21_bc65__testmultiplegenomes.RAST.CDS.1545

17. Hydrolysis of Glycyl-L-tyrosine (GLYTYR1c)
   Glycyl-L-tyrosine + H2O ⇌ Glycine + L-tyrosine  (cytosol)
   Genes: Aliivibrio_sp._A21_bc65__testmultiplegenomes.RAST.CDS.2840 or Aliivibrio_sp._A21_bc65__testmultiplegenomes.RAST.CDS.800 or Aliivibrio_sp._A21_bc65__testmultiplegenomes.RAST.CDS.1779 or Aliivibrio_sp._A21_bc65__testmultiplegenomes.RAST.CDS.1545

18. Gly-Cys aminopeptidase (AMPTASEGC)
   Gly-Cys + H2O → L-cysteine + Glycine  (cytosol)
   Genes: Aliivibrio_sp._A21_bc65__testmultiplegenomes.RAST.CDS.2840 or Aliivibrio_sp._A21_bc65__testmultiplegenomes.RAST.CDS.800 or Aliivibrio_sp._A21_bc65__testmultiplegenomes.RAST.CDS.1779 or Aliivibrio_sp._A21_bc65__testmultiplegenomes.RAST.CDS.1545